Steroid hormone biosynthesis in Anaerofustis stercorihominis (metagenomic species pangenome msp_0601c)
Subsystem of Gut microbiome atlas model msp_0601c, a genome-scale metabolic model of Anaerofustis stercorihominis (metagenomic species pangenome msp_0601c). It holds 5 reactions.
The model file names no subsystems; reactions are grouped by the subsystem or pathway that their identifiers have in BiGG, VMH, KEGG or MetaCyc, so a group may be only a fragment of its pathway.

1. Estrone 3-sulfate sulfohydrolase, EC 3.1.6.1
   H2O + Estrone 3-sulfate => Sulfate + H+ + Estrone  (cytosol)

2. Cortolone:NAD+ oxidoreductase, EC 1.1.1.53
   NADH + H+ + Urocortisone => NAD + Cortolone  (cytosol)

3. Cortol:NAD+ oxidoreductase, EC 1.1.1.53
   NADH + H+ + Urocortisol => NAD + Cortol  (cytosol)

4. 3alpha,20alpha,21-Trihydroxy-5beta-pregnane-11-one:NAD+, EC 1.1.1.53
   NADH + H+ + 5beta-Pregnane-3alpha,21-diol-11,20-dione => NAD + 3alpha,20alpha,21-Trihydroxy-5beta-pregnane-11-one  (cytosol)

5. Pregnanediol:NAD+ oxidoreductase, EC 1.1.1.53
   NADH + H+ + 3alpha-Hydroxy-5beta-pregnane-20-one => NAD + Diol  (cytosol)